Metabolic pathways - Marivivens sp. JLT3646 (part 4 of 8)
KEGG pathway don01100
Organism: Marivivens sp. JLT3646 (Prokaryotes > Bacteria > Alphaproteobacteria > Marivivens)
The steps and any description are KEGG's general ones. This genome's genes are matched to them by orthology.

## Heme biosynthesis, plants and bacteria, glutamate => heme (module M00121, partly present)
6) Hydroxymethylbilane <=> Uroporphyrinogen III. Hydroxymethylbilane <=> Uroporphyrinogen III + H2O (R03165, EC 4.2.1.75). Catalysed by uroporphyrinogen-III synthase: BSK21_14335.
7) Uroporphyrinogen III <=> Coproporphyrinogen III. Uroporphyrinogen III <=> Coproporphyrinogen III + 4 CO2 (R03197, EC 4.1.1.37). Catalysed by uroporphyrinogen decarboxylase: BSK21_02165.
8) Coproporphyrinogen III <=> Protoporphyrinogen IX. Coproporphyrinogen III + Oxygen <=> Protoporphyrinogen IX + 2 CO2 + 2 H2O (R03220, EC 1.3.3.3). Catalysed by coproporphyrinogen III oxidase: BSK21_02155. Alternatively: Coproporphyrinogen III + 2 S-Adenosyl-L-methionine <=> Protoporphyrinogen IX + 2 CO2 + 2 L-Methionine + 2 5'-Deoxyadenosine (R06895, EC 1.3.98.3). Catalysed by oxygen-independent coproporphyrinogen III oxidase: BSK21_12985.
9) Protoporphyrinogen IX <=> Protoporphyrin. Protoporphyrinogen IX + 3 Acceptor <=> Protoporphyrin + 3 Reduced acceptor (R12605, EC 1.3.99.-). Catalysed by protoporphyrinogen IX oxidase: BSK21_14185.
10) Protoporphyrin <=> Heme. Protoporphyrin + Fe2+ <=> Heme + 2 H+ (R00310, EC 4.98.1.1). Catalysed by protoporphyrin/coproporphyrin ferrochelatase: BSK21_14040.

## Reductive citrate cycle (Arnon-Buchanan cycle) (module M00173, partly present)
1) Acetyl-CoA <=> Pyruvate. Reaction R01196 or R10866. No gene is listed for this step.
2) Pyruvate <=> Phosphoenolpyruvate. ATP + Pyruvate + H2O <=> AMP + Phosphoenolpyruvate + Orthophosphate (R00199, EC 2.7.9.2). Catalysed by pyruvate, water dikinase: BSK21_00680, BSK21_00685. Alternatively: Reaction R00206 (BSK21_09805), as in step 2 of module M00169.
3) Phosphoenolpyruvate <=> Oxaloacetate. Reaction R00345. No gene is listed for this step.
* Alternative to steps 2-3: Pyruvate <=> Oxaloacetate. ATP + Pyruvate + HCO3- <=> ADP + Orthophosphate + Oxaloacetate (R00344, EC 6.4.1.1). Catalysed by pyruvate carboxylase: BSK21_04190.
4) Oxaloacetate <=> (S)-Malate. Reaction R00342 (BSK21_11450), as in step 10 of module M00009.
5) (S)-Malate <=> Fumarate. Reaction R01082 (BSK21_07175), as in step 9 of module M00009.
6) Fumarate <=> Succinate. Reaction R02164 (BSK21_11410, BSK21_11390, BSK21_11420, BSK21_11415), as in step 8 of module M00009.
7) Succinate <=> Succinyl-CoA. Reaction R00405 (BSK21_11460, BSK21_11455), as in step 7 of module M00009.
8) Succinyl-CoA <=> 2-Oxoglutarate. Reaction R01197. No gene is listed for this step.
9) 2-Oxoglutarate <=> Isocitrate. Reaction R00267 (BSK21_03165, BSK21_06095), as in step 3 of module M00009.
10) Isocitrate <=> cis-Aconitate. Reaction R01900 (BSK21_05995), as in step 2 of module M00009.
11) cis-Aconitate <=> Citrate. Reaction R01325 (BSK21_05995), as in step 2 of module M00009.
12) Citrate <=> (3S)-Citryl-CoA. Reaction R01322. No gene is listed for this step.
13) (3S)-Citryl-CoA <=> Oxaloacetate + Acetyl-CoA. Reaction R00354. No gene is listed for this step.

## Tetrahydrofolate biosynthesis, GTP => THF (module M00126, partly present)
1) GTP <=> Formamidopyrimidine nucleoside triphosphate. GTP + H2O <=> Formamidopyrimidine nucleoside triphosphate (R00428, EC 3.5.4.16). Catalysed by GTP cyclohydrolase IB: BSK21_09840.
2) Formamidopyrimidine nucleoside triphosphate <=> 2,5-Diaminopyrimidine nucleoside triphosphate. Formamidopyrimidine nucleoside triphosphate + H2O <=> 2,5-Diaminopyrimidine nucleoside triphosphate + Formate (R05046, EC 3.5.4.16). Catalysed by GTP cyclohydrolase IB: BSK21_09840.
3) 2,5-Diaminopyrimidine nucleoside triphosphate <=> 2,5-Diamino-6-(5'-triphosphoryl-3',4'-trihydroxy-2'-oxopentyl)-amino-4-oxopyrimidine (R05048, EC 3.5.4.16). Catalysed by GTP cyclohydrolase IB: BSK21_09840.
4) 2,5-Diamino-6-(5'-triphosphoryl-3',4'-trihydroxy-2'-oxopentyl)-amino-4-oxopyrimidine <=> 7,8-Dihydroneopterin 3'-triphosphate. 7,8-Dihydroneopterin 3'-triphosphate + H2O <=> 2,5-Diamino-6-(5'-triphosphoryl-3',4'-trihydroxy-2'-oxopentyl)-amino-4-oxopyrimidine (R04639, EC 3.5.4.16). Catalysed by GTP cyclohydrolase IB: BSK21_09840.
5) 7,8-Dihydroneopterin 3'-triphosphate <=> Dihydroneopterin phosphate. Reaction R04638. No gene is listed for this step.
6) Dihydroneopterin phosphate <=> 7,8-Dihydroneopterin. Reaction R04621. No gene is listed for this step.
7) 7,8-Dihydroneopterin <=> 6-(Hydroxymethyl)-7,8-dihydropterin. 7,8-Dihydroneopterin <=> Glycolaldehyde + 6-(Hydroxymethyl)-7,8-dihydropterin (R03504, EC 4.1.2.25). Catalysed by 7,8-dihydroneopterin aldolase/epimerase/oxygenase: BSK21_09795.
8) 6-(Hydroxymethyl)-7,8-dihydropterin <=> 6-Hydroxymethyl-7,8-dihydropterin diphosphate. ATP + 6-(Hydroxymethyl)-7,8-dihydropterin <=> AMP + 6-Hydroxymethyl-7,8-dihydropterin diphosphate (R03503, EC 2.7.6.3). Catalysed by 2-amino-4-hydroxy-6-hydroxymethyldihydropteridine diphosphokinase: BSK21_00940.
9) From the product of step 7: 6-(Hydroxymethyl)-7,8-dihydropterin <=> Dihydropteroate. 6-(Hydroxymethyl)-7,8-dihydropterin + 4-Aminobenzoate <=> Dihydropteroate + H2O (R03066, EC 2.5.1.15). Catalysed by dihydropteroate synthase: BSK21_09790.
10) From the product of step 8: 6-Hydroxymethyl-7,8-dihydropterin diphosphate <=> Dihydropteroate. 6-Hydroxymethyl-7,8-dihydropterin diphosphate + 4-Aminobenzoate <=> Diphosphate + Dihydropteroate (R03067, EC 2.5.1.15). Catalysed by dihydropteroate synthase: BSK21_09790.
11) Dihydropteroate <=> Dihydrofolate. ATP + Dihydropteroate + L-Glutamate <=> ADP + Orthophosphate + Dihydrofolate (R02237, EC 6.3.2.12, 6.3.2.17). Catalysed by dihydrofolate synthase / folylpolyglutamate synthase: BSK21_12840.
12) Dihydrofolate <=> Tetrahydrofolate. Reaction R00936 or R00939. No gene is listed for this step.

## Histidine biosynthesis, PRPP => histidine (module M00026, partly present)
1) 5-Phospho-alpha-D-ribose 1-diphosphate <=> 1-(5-Phospho-D-ribosyl)-ATP. 1-(5-Phospho-D-ribosyl)-ATP + Diphosphate <=> ATP + 5-Phospho-alpha-D-ribose 1-diphosphate (R01071, EC 2.4.2.17). Catalysed by ATP phosphoribosyltransferase: BSK21_11115; ATP phosphoribosyltransferase regulatory subunit: BSK21_11120.
2) 1-(5-Phospho-D-ribosyl)-ATP <=> Phosphoribosyl-AMP. 1-(5-Phospho-D-ribosyl)-ATP + H2O <=> Phosphoribosyl-AMP + Diphosphate (R04035, EC 3.6.1.31). Catalysed by phosphoribosyl-ATP pyrophosphohydrolase: BSK21_03855.
3) Phosphoribosyl-AMP <=> 5-(5-Phospho-D-ribosylaminoformimino)-1-(5-phosphoribosyl)-imidazole-4-carboxamide. Phosphoribosyl-AMP + H2O <=> 5-(5-Phospho-D-ribosylaminoformimino)-1-(5-phosphoribosyl)-imidazole-4-carboxamide (R04037, EC 3.5.4.19). Catalysed by phosphoribosyl-AMP cyclohydrolase: BSK21_06905.
4) 5-(5-Phospho-D-ribosylaminoformimino)-1-(5-phosphoribosyl)-imidazole-4-carboxamide <=> N-(5'-Phospho-D-1'-ribulosylformimino)-5-amino-1-(5''-phospho-D-ribosyl)-4-imidazolecarboxamide (R04640, EC 5.3.1.16). Catalysed by phosphoribosylformimino-5-aminoimidazole carboxamide ribotide isomerase: BSK21_04160.
5) N-(5'-Phospho-D-1'-ribulosylformimino)-5-amino-1-(5''-phospho-D-ribosyl)-4-imidazolecarboxamide <=> D-erythro-1-(Imidazol-4-yl)glycerol 3-phosphate. N-(5'-Phospho-D-1'-ribulosylformimino)-5-amino-1-(5''-phospho-D-ribosyl)-4-imidazolecarboxamide + L-Glutamine <=> D-erythro-1-(Imidazol-4-yl)glycerol 3-phosphate + 1-(5'-Phosphoribosyl)-5-amino-4-imidazolecarboxamide + L-Glutamate (R04558, EC 4.3.2.10). Catalysed by imidazole glycerol-phosphate synthase subunit HisF: BSK21_03860; imidazole glycerol-phosphate synthase subunit HisH: BSK21_04170.
6) D-erythro-1-(Imidazol-4-yl)glycerol 3-phosphate <=> 3-(Imidazol-4-yl)-2-oxopropyl phosphate. D-erythro-1-(Imidazol-4-yl)glycerol 3-phosphate <=> 3-(Imidazol-4-yl)-2-oxopropyl phosphate + H2O (R03457, EC 4.2.1.19). Catalysed by imidazoleglycerol-phosphate dehydratase: BSK21_04175.
7) 3-(Imidazol-4-yl)-2-oxopropyl phosphate <=> L-Histidinol phosphate. L-Histidinol phosphate + 2-Oxoglutarate <=> 3-(Imidazol-4-yl)-2-oxopropyl phosphate + L-Glutamate (R03243, EC 2.6.1.9). Catalysed by histidinol-phosphate aminotransferase: BSK21_03230, BSK21_09565, BSK21_10685.
8) L-Histidinol phosphate <=> L-Histidinol. Reaction R03013. No gene is listed for this step.
9) L-Histidinol <=> L-Histidinal. L-Histidinol + NAD+ <=> L-Histidinal + NADH + H+ (R03012, EC 1.1.1.23). Catalysed by histidinol dehydrogenase: BSK21_11690.
10) L-Histidinal <=> L-Histidine. L-Histidinal + H2O + NAD+ <=> L-Histidine + NADH + H+ (R01163, EC 1.1.1.23). Catalysed by histidinol dehydrogenase: BSK21_11690.

## KDO2-lipid A biosynthesis, Raetz pathway, LpxL-LpxM type (module M00060, partly present)
1) UDP-N-acetyl-alpha-D-glucosamine <=> UDP-3-O-(3-hydroxytetradecanoyl)-N-acetylglucosamine. (3R)-3-Hydroxytetradecanoyl-[acyl-carrier protein] + UDP-N-acetyl-alpha-D-glucosamine <=> Acyl-carrier protein + UDP-3-O-(3-hydroxytetradecanoyl)-N-acetylglucosamine (R04567, EC 2.3.1.129). Catalysed by UDP-N-acetylglucosamine acyltransferase: BSK21_06960.
2) UDP-3-O-(3-hydroxytetradecanoyl)-N-acetylglucosamine <=> UDP-3-O-(3-hydroxytetradecanoyl)-D-glucosamine. UDP-3-O-(3-hydroxytetradecanoyl)-N-acetylglucosamine + H2O <=> UDP-3-O-(3-hydroxytetradecanoyl)-D-glucosamine + Acetate (R04587, EC 3.5.1.108). Catalysed by UDP-3-O-[3-hydroxymyristoyl] N-acetylglucosamine deacetylase: BSK21_04320.
3) UDP-3-O-(3-hydroxytetradecanoyl)-D-glucosamine <=> UDP-2,3-bis(3-hydroxytetradecanoyl)glucosamine. UDP-3-O-(3-hydroxytetradecanoyl)-D-glucosamine + (3R)-3-Hydroxytetradecanoyl-[acyl-carrier protein] <=> UDP-2,3-bis(3-hydroxytetradecanoyl)glucosamine + Acyl-carrier protein (R04550, EC 2.3.1.191). Catalysed by UDP-3-O-[3-hydroxymyristoyl] glucosamine N-acyltransferase: BSK21_07305.
4) UDP-2,3-bis(3-hydroxytetradecanoyl)glucosamine <=> Lipid X. UDP-2,3-bis(3-hydroxytetradecanoyl)glucosamine + H2O <=> UMP + Lipid X (R04549, EC 3.6.1.54). Catalysed by UDP-2,3-diacylglucosamine hydrolase: BSK21_06955.
5) UDP-2,3-bis(3-hydroxytetradecanoyl)glucosamine + Lipid X <=> Lipid A disaccharide. UDP-2,3-bis(3-hydroxytetradecanoyl)glucosamine + Lipid X <=> UDP + Lipid A disaccharide (R04606, EC 2.4.1.182). Catalysed by lipid-A-disaccharide synthase: BSK21_06950.
6) Lipid A disaccharide <=> 2,3,2'3'-Tetrakis(3-hydroxytetradecanoyl)-D-glucosaminyl-1,6-beta-D-glucosamine 1,4'-bisphosphate. ATP + Lipid A disaccharide <=> ADP + 2,3,2'3'-Tetrakis(3-hydroxytetradecanoyl)-D-glucosaminyl-1,6-beta-D-glucosamine 1,4'-bisphosphate (R04657, EC 2.7.1.130). Catalysed by tetraacyldisaccharide 4'-kinase: BSK21_13335.
7) 2,3,2'3'-Tetrakis(3-hydroxytetradecanoyl)-D-glucosaminyl-1,6-beta-D-glucosamine 1,4'-bisphosphate <=> 3-Deoxy-D-manno-octulosonyl-lipid IV(A). 2,3,2'3'-Tetrakis(3-hydroxytetradecanoyl)-D-glucosaminyl-1,6-beta-D-glucosamine 1,4'-bisphosphate + CMP-3-deoxy-D-manno-octulosonate <=> 3-Deoxy-D-manno-octulosonyl-lipid IV(A) + CMP (R04658, EC 2.4.99.12). Catalysed by 3-deoxy-D-manno-octulosonic-acid transferase: BSK21_04535, BSK21_04540, BSK21_13330, BSK21_15390.
8) 3-Deoxy-D-manno-octulosonyl-lipid IV(A) <=> KDO2-lipid IVA. 3-Deoxy-D-manno-octulosonyl-lipid IV(A) + CMP-3-deoxy-D-manno-octulosonate <=> KDO2-lipid IVA + CMP (R05074, EC 2.4.99.13). Catalysed by 3-deoxy-D-manno-octulosonic-acid transferase: BSK21_04535, BSK21_04540, BSK21_13330, BSK21_15390.
9) KDO2-lipid IVA <=> Lauroyl-KDO2-lipid IV(A). Dodecanoyl-[acyl-carrier protein] + KDO2-lipid IVA <=> Lauroyl-KDO2-lipid IV(A) + Acyl-carrier protein (R05146, EC 2.3.1.241). Catalysed by Kdo2-lipid IVA lauroyltransferase/acyltransferase: BSK21_07875.
10) Lauroyl-KDO2-lipid IV(A) <=> KDO2-lipid A. Reaction R05075. No gene is listed for this step.

## Cobalamin biosynthesis, aerobic, uroporphyrinogen III => precorrin 2 => cobyrinate a,c-diamide (module M00925, partly present)
1) Uroporphyrinogen III <=> Precorrin 2. Reaction R03194 (BSK21_05515, BSK21_06205), as in step 1 of module M00924.
2) Precorrin 2 <=> Precorrin 3A. S-Adenosyl-L-methionine + Precorrin 2 <=> S-Adenosyl-L-homocysteine + Precorrin 3A + H+ (R03948, EC 2.1.1.130). Catalysed by precorrin-2/cobalt-factor-2 C20-methyltransferase: BSK21_00360.
3) Precorrin 3A <=> Precorrin 3B. Reaction R05217. No gene is listed for this step.
4) Precorrin 3B <=> Precorrin 4. S-Adenosyl-L-methionine + Precorrin 3B <=> S-Adenosyl-L-homocysteine + Precorrin 4 (R05180, EC 2.1.1.131). Catalysed by cobalt-precorrin 5A hydrolase / cobalt-factor III methyltransferase / precorrin-3B C17-methyltransferase: BSK21_00365.
5) Precorrin 4 <=> Precorrin 5. S-Adenosyl-L-methionine + Precorrin 4 <=> S-Adenosyl-L-homocysteine + Precorrin 5 (R05181, EC 2.1.1.133). Catalysed by precorrin-4/cobalt-precorrin-4 C11-methyltransferase: BSK21_00370.
6) Precorrin 5 <=> Precorrin 6X. Reaction R05219. No gene is listed for this step.
7) Precorrin 6X <=> Precorrin 6Y. Precorrin 6Y + NADP+ <=> Precorrin 6X + NADPH + H+ (R05150, EC 1.3.1.54). Catalysed by precorrin-6A/cobalt-precorrin-6A reductase: BSK21_06215.
8) Precorrin 6Y <=> Precorrin 8X. 2 S-Adenosyl-L-methionine + Precorrin 6Y <=> 2 S-Adenosyl-L-homocysteine + Precorrin 8X + CO2 (R05149, EC 2.1.1.132). Catalysed by precorrin-6B C5,15-methyltransferase / cobalt-precorrin-6B C5,C15-methyltransferase: BSK21_00355.
9) Precorrin 8X <=> Hydrogenobyrinate (R05177, EC 5.4.99.61). Catalysed by precorrin-8X/cobalt-precorrin-8 methylmutase: BSK21_00350.
10) Hydrogenobyrinate <=> Hydrogenobyrinate a,c diamide. Hydrogenobyrinate + 2 L-Glutamine + 2 ATP + 2 H2O <=> Hydrogenobyrinate a,c diamide + 2 Orthophosphate + 2 L-Glutamate + 2 ADP (R05224, EC 6.3.5.9). Catalysed by cobyrinic acid a,c-diamide synthase: BSK21_06200.
11) Hydrogenobyrinate a,c diamide <=> Cob(II)yrinate a,c diamide. Hydrogenobyrinate a,c diamide + Cobalt ion + ATP + H2O <=> Cob(II)yrinate a,c diamide + Orthophosphate + ADP + H+ (R05227, EC 6.6.1.2). Catalysed by cobaltochelatase CobN: BSK21_00275; cobaltochelatase CobS: BSK21_04360; cobaltochelatase CobT: BSK21_04350.

## Riboflavin biosynthesis, plants and bacteria, GTP => riboflavin/FMN/FAD (module M00125, partly present)
1) GTP <=> 2,5-Diamino-6-(5-phospho-D-ribosylamino)pyrimidin-4(3H)-one. GTP + 4 H2O <=> Formate + 2,5-Diamino-6-(5-phospho-D-ribosylamino)pyrimidin-4(3H)-one + 2 Orthophosphate (R00425, EC 3.5.4.25). Catalysed by GTP cyclohydrolase II: BSK21_13200; 3,4-dihydroxy 2-butanone 4-phosphate synthase / GTP cyclohydrolase II: BSK21_10000.
2) 2,5-Diamino-6-(5-phospho-D-ribosylamino)pyrimidin-4(3H)-one <=> 5-Amino-6-(5'-phosphoribosylamino)uracil. 2,5-Diamino-6-(5-phospho-D-ribosylamino)pyrimidin-4(3H)-one + H2O <=> 5-Amino-6-(5'-phosphoribosylamino)uracil + Ammonia (R03459, EC 3.5.4.26). Catalysed by diaminohydroxyphosphoribosylaminopyrimidine deaminase / 5-amino-6-(5-phosphoribosylamino)uracil reductase: BSK21_10025.
3) 5-Amino-6-(5'-phosphoribosylamino)uracil <=> 5-Amino-6-(5'-phospho-D-ribitylamino)uracil. 5-Amino-6-(5'-phospho-D-ribitylamino)uracil + NADP+ <=> 5-Amino-6-(5'-phosphoribosylamino)uracil + NADPH + H+ (R03458, EC 1.1.1.193). Catalysed by diaminohydroxyphosphoribosylaminopyrimidine deaminase / 5-amino-6-(5-phosphoribosylamino)uracil reductase: BSK21_10025.
4) 5-Amino-6-(5'-phospho-D-ribitylamino)uracil <=> 5-Amino-6-(1-D-ribitylamino)uracil. Reaction R07280. No gene is listed for this step.
5) New starting compound: D-Ribulose 5-phosphate <=> L-3,4-Dihydroxybutan-2-one 4-phosphate. D-Ribulose 5-phosphate <=> L-3,4-Dihydroxybutan-2-one 4-phosphate + Formate (R07281, EC 4.1.99.12). Catalysed by 3,4-dihydroxy 2-butanone 4-phosphate synthase / GTP cyclohydrolase II: BSK21_10000.
6) 5-Amino-6-(1-D-ribitylamino)uracil + L-3,4-Dihydroxybutan-2-one 4-phosphate <=> 6,7-Dimethyl-8-(D-ribityl)lumazine. 5-Amino-6-(1-D-ribitylamino)uracil + L-3,4-Dihydroxybutan-2-one 4-phosphate <=> 6,7-Dimethyl-8-(D-ribityl)lumazine + 2 H2O + Orthophosphate (R04457, EC 2.5.1.78). Catalysed by 6,7-dimethyl-8-ribityllumazine synthase: BSK21_01660, BSK21_09995.
7) 6,7-Dimethyl-8-(D-ribityl)lumazine <=> Riboflavin. 2 6,7-Dimethyl-8-(D-ribityl)lumazine <=> Riboflavin + 5-Amino-6-(1-D-ribitylamino)uracil (R00066, EC 2.5.1.9). Catalysed by riboflavin synthase: BSK21_10005.
8) Riboflavin <=> FMN. ATP + Riboflavin <=> ADP + FMN (R00549, EC 2.7.1.26). Catalysed by riboflavin kinase / FMN adenylyltransferase: BSK21_10590.
9) FMN <=> FAD. ATP + FMN <=> Diphosphate + FAD (R00161, EC 2.7.7.2). Catalysed by riboflavin kinase / FMN adenylyltransferase: BSK21_10590.

## Deoxyribonucleotide biosynthesis, ADP/GDP/CDP/UDP => dATP/dGTP/dCTP/dUTP (module M00053, partly present)
1) ADP <=> dADP. dADP + Thioredoxin disulfide + H2O <=> Thioredoxin + ADP (R02017, EC 1.17.4.1). Catalysed by ribonucleoside-diphosphate reductase alpha chain: BSK21_07355, BSK21_11105.
2) dADP <=> dATP. ATP + dADP <=> ADP + dATP (R01137, EC 2.7.4.6). Catalysed by nucleoside-diphosphate kinase: BSK21_05200.
3) New starting compound: GDP <=> dGDP. dGDP + Thioredoxin disulfide + H2O <=> GDP + Thioredoxin (R02019, EC 1.17.4.1). Catalysed by ribonucleoside-diphosphate reductase alpha chain: BSK21_07355, BSK21_11105.
4) dGDP <=> dGTP. ATP + dGDP <=> ADP + dGTP (R01857, EC 2.7.4.6). Catalysed by nucleoside-diphosphate kinase: BSK21_05200.
5) New starting compound: CDP <=> dCDP. dCDP + Thioredoxin disulfide + H2O <=> Thioredoxin + CDP (R02024, EC 1.17.4.1). Catalysed by ribonucleoside-diphosphate reductase alpha chain: BSK21_07355, BSK21_11105.
6) dCDP <=> dCTP. ATP + dCDP <=> ADP + dCTP (R02326, EC 2.7.4.6). Catalysed by nucleoside-diphosphate kinase: BSK21_05200.
7) New starting compound: UDP <=> dUDP. dUDP + Thioredoxin disulfide + H2O <=> Thioredoxin + UDP (R02018, EC 1.17.4.1). Catalysed by ribonucleoside-diphosphate reductase alpha chain: BSK21_07355, BSK21_11105.
8) dUDP <=> dUTP. ATP + dUDP <=> ADP + dUTP (R02331, EC 2.7.4.6). Catalysed by nucleoside-diphosphate kinase: BSK21_05200.

## Pimeloyl-ACP biosynthesis, BioC-BioH pathway, malonyl-ACP => pimeloyl-ACP (module M00572, partly present)
1) Malonyl-[acyl-carrier protein] <=> Malonyl-[acp] methyl ester. Reaction R09543. No gene is listed for this step.
2) Malonyl-[acp] methyl ester <=> 3-Ketoglutaryl-[acp] methyl ester. Malonyl-[acp] methyl ester + Malonyl-[acyl-carrier protein] <=> 3-Ketoglutaryl-[acp] methyl ester + CO2 + Acyl-carrier protein (R10115, EC 2.3.1.179, 2.3.1.41). Catalysed by 3-oxoacyl-[acyl-carrier-protein] synthase I: BSK21_12210; 3-oxoacyl-[acyl-carrier-protein] synthase II: BSK21_07765.
3) 3-Ketoglutaryl-[acp] methyl ester <=> 3-Hydroxyglutaryl-[acp] methyl ester. 3-Ketoglutaryl-[acp] methyl ester + NADPH + H+ <=> 3-Hydroxyglutaryl-[acp] methyl ester + NADP+ (R10116, EC 1.1.1.100). Catalysed by 3-oxoacyl-[acyl-carrier protein] reductase: BSK21_04795, BSK21_07785.
4) 3-Hydroxyglutaryl-[acp] methyl ester <=> Enoylglutaryl-[acp] methyl ester. 3-Hydroxyglutaryl-[acp] methyl ester <=> Enoylglutaryl-[acp] methyl ester + H2O (R10117, EC 4.2.1.59). Catalysed by 3-hydroxyacyl-[acyl-carrier-protein] dehydratase: BSK21_06965.
5) Enoylglutaryl-[acp] methyl ester <=> Glutaryl-[acp] methyl ester. Enoylglutaryl-[acp] methyl ester + NADPH + H+ <=> Glutaryl-[acp] methyl ester + NADP+ (R10118, EC 1.3.1.10). Catalysed by enoyl-[acyl-carrier protein] reductase I: BSK21_07425, BSK21_12215.
6) Glutaryl-[acp] methyl ester <=> 3-Ketopimeloyl-[acp] methyl ester. Glutaryl-[acp] methyl ester + Malonyl-[acyl-carrier protein] <=> 3-Ketopimeloyl-[acp] methyl ester + CO2 + Acyl-carrier protein (R10119, EC 2.3.1.179, 2.3.1.41). Catalysed by 3-oxoacyl-[acyl-carrier-protein] synthase I: BSK21_12210; 3-oxoacyl-[acyl-carrier-protein] synthase II: BSK21_07765.
7) 3-Ketopimeloyl-[acp] methyl ester <=> 3-Hydroxypimeloyl-[acp] methyl ester. 3-Ketopimeloyl-[acp] methyl ester + NADPH + H+ <=> 3-Hydroxypimeloyl-[acp] methyl ester + NADP+ (R10120, EC 1.1.1.100). Catalysed by 3-oxoacyl-[acyl-carrier protein] reductase: BSK21_04795, BSK21_07785.
8) 3-Hydroxypimeloyl-[acp] methyl ester <=> Enoylpimeloyl-[acp] methyl ester. 3-Hydroxypimeloyl-[acp] methyl ester <=> Enoylpimeloyl-[acp] methyl ester + H2O (R10121, EC 4.2.1.59). Catalysed by 3-hydroxyacyl-[acyl-carrier-protein] dehydratase: BSK21_06965.
9) Enoylpimeloyl-[acp] methyl ester <=> Pimeloyl-[acyl-carrier protein] methyl ester. Enoylpimeloyl-[acp] methyl ester + NADPH + H+ <=> Pimeloyl-[acyl-carrier protein] methyl ester + NADP+ (R10122, EC 1.3.1.10). Catalysed by enoyl-[acyl-carrier protein] reductase I: BSK21_07425, BSK21_12215.
10) Pimeloyl-[acyl-carrier protein] methyl ester <=> Pimeloyl-[acyl-carrier protein]. Reaction R09725. No gene is listed for this step.

## Formaldehyde assimilation, serine pathway (module M00346, partly present)
1) Glycine <=> L-Serine. Reaction R00945 (glyA), as in step 1 of module M00140.
2) L-Serine <=> Hydroxypyruvate. L-Serine + Glyoxylate <=> Hydroxypyruvate + Glycine (R00588, EC 2.6.1.45). Catalysed by alanine-glyoxylate transaminase / serine-glyoxylate transaminase / serine-pyruvate transaminase: BSK21_03235.
3) Hydroxypyruvate <=> D-Glycerate. D-Glycerate + NAD+ <=> Hydroxypyruvate + NADH + H+ (R01388, EC 1.1.1.26, 1.1.1.81). Catalysed by glyoxylate reductase: BSK21_11210; glyoxylate/hydroxypyruvate reductase: BSK21_11050.
4) D-Glycerate <=> 2-Phospho-D-glycerate. D-Glycerate + ATP <=> 2-Phospho-D-glycerate + ADP (R08572, EC 2.7.1.165). Catalysed by glycerate 2-kinase: BSK21_08135.
5) 2-Phospho-D-glycerate <=> Phosphoenolpyruvate. Reaction R00658 (BSK21_06160), as in step 9 of module M00001.
6) Phosphoenolpyruvate <=> Oxaloacetate. Reaction R00345. No gene is listed for this step.
7) Oxaloacetate <=> (S)-Malate. Reaction R00342 (BSK21_11450), as in step 10 of module M00009.
8) (S)-Malate <=> L-Malyl-CoA. Reaction R01256. No gene is listed for this step.
9) L-Malyl-CoA <=> Glyoxylate. Reaction R00473 (BSK21_02035), as in step 10 of module M00373.
10) Glyoxylate <=> Glycine. Reaction R00588 (BSK21_03235), as in step 2 of module M00346.

## Methionine biosynthesis, aspartate => homoserine => methionine (module M00017, partly present)
1) L-Aspartate <=> 4-Phospho-L-aspartate. Reaction R00480 (BSK21_11720), as in step 1 of module M00016.
2) 4-Phospho-L-aspartate <=> L-Aspartate 4-semialdehyde. Reaction R02291 (BSK21_08645, BSK21_13000), as in step 2 of module M00016.
3) L-Aspartate 4-semialdehyde <=> L-Homoserine. L-Homoserine + NAD+ <=> L-Aspartate 4-semialdehyde + NADH + H+ (R01773, EC 1.1.1.3). Catalysed by homoserine dehydrogenase: BSK21_10085. Alternatively: L-Homoserine + NADP+ <=> L-Aspartate 4-semialdehyde + NADPH + H+ (R01775, EC 1.1.1.3). Catalysed by homoserine dehydrogenase: BSK21_10085.
4) L-Homoserine <=> O-Succinyl-L-homoserine. Succinyl-CoA + L-Homoserine <=> CoA + O-Succinyl-L-homoserine (R01777, EC 2.3.1.46). Catalysed by homoserine O-succinyltransferase/O-acetyltransferase: BSK21_06690.
5) O-Succinyl-L-homoserine <=> L-Cystathionine. Reaction R03260. No gene is listed for this step.
6) From the product of step 3: L-Homoserine <=> O-Phospho-L-homoserine. Reaction R01771. No gene is listed for this step.
7) O-Phospho-L-homoserine <=> L-Cystathionine. Reaction R13363. No gene is listed for this step.
8) L-Cystathionine <=> L-Homocysteine. L-Cystathionine + H2O <=> L-Homocysteine + Ammonia + Pyruvate (R01286, EC 4.4.1.13). Catalysed by cysteine-S-conjugate beta-lyase: BSK21_00380.
9) L-Homocysteine <=> L-Methionine. 5-Methyltetrahydrofolate + L-Homocysteine <=> Tetrahydrofolate + L-Methionine (R00946, EC 2.1.1.13). Catalysed by 5-methyltetrahydrofolate--homocysteine methyltransferase: BSK21_06045, BSK21_06850, BSK21_07245.

## De novo pyrimidine biosynthesis, glutamine (+ PRPP) => UMP (module M00051, partly present)
1) L-Glutamine <=> Carbamoyl phosphate. 2 ATP + L-Glutamine + HCO3- + H2O <=> 2 ADP + Orthophosphate + L-Glutamate + Carbamoyl phosphate (R00575, EC 6.3.5.5). Catalysed by carbamoyl-phosphate synthase large subunit: BSK21_12110; carbamoyl-phosphate synthase small subunit: BSK21_09735.
2) Carbamoyl phosphate <=> N-Carbamoyl-L-aspartate. Carbamoyl phosphate + L-Aspartate <=> Orthophosphate + N-Carbamoyl-L-aspartate (R01397, EC 2.1.3.2). Catalysed by aspartate carbamoyltransferase catalytic subunit: BSK21_01940.
3) N-Carbamoyl-L-aspartate <=> (S)-Dihydroorotate. (S)-Dihydroorotate + H2O <=> N-Carbamoyl-L-aspartate (R01993, EC 3.5.2.3). Catalysed by dihydroorotase: BSK21_01930, BSK21_04905.
4) (S)-Dihydroorotate <=> Orotate. (S)-Dihydroorotate + Quinone <=> Orotate + Hydroquinone (R01868, EC 1.3.5.2). Catalysed by dihydroorotate dehydrogenase: BSK21_04110.
5) Orotate + 5-Phospho-alpha-D-ribose 1-diphosphate <=> Orotidine 5'-phosphate. Orotidine 5'-phosphate + Diphosphate <=> Orotate + 5-Phospho-alpha-D-ribose 1-diphosphate (R01870, EC 2.4.2.10). Catalysed by orotate phosphoribosyltransferase: BSK21_04900.
6) Orotidine 5'-phosphate <=> UMP. Orotidine 5'-phosphate <=> UMP + CO2 (R00965, EC 4.1.1.23). Catalysed by orotidine-5'-phosphate decarboxylase: BSK21_12595.

## Leucine degradation, leucine => acetoacetate + acetyl-CoA (module M00036, partly present)
1) L-Leucine <=> 4-Methyl-2-oxopentanoate. L-Leucine + 2-Oxoglutarate <=> 4-Methyl-2-oxopentanoate + L-Glutamate (R01090, EC 2.6.1.42). Catalysed by branched-chain amino acid aminotransferase: BSK21_13675, BSK21_14110.
2) 4-Methyl-2-oxopentanoate + Enzyme N6-(lipoyl)lysine => [Dihydrolipoyllysine-residue (2-methylpropanoyl)transferase] S-(3-methylbutanoyl)dihydrolipoyllysine. Reaction R07601 then R07602. No gene is listed for this step.
3) [Dihydrolipoyllysine-residue (2-methylpropanoyl)transferase] S-(3-methylbutanoyl)dihydrolipoyllysine <=> 3-Methylbutanoyl-CoA + Enzyme N6-(dihydrolipoyl)lysine. Reaction R04097. No gene is listed for this step.
4) Enzyme N6-(dihydrolipoyl)lysine <=> Enzyme N6-(lipoyl)lysine. Reaction R07618 (BSK21_05030, BSK21_11485), as in step 6 of module M00009.
5) From the product of step 3: 3-Methylbutanoyl-CoA <=> 3-Methylcrotonyl-CoA. 3-Methylbutanoyl-CoA + FAD <=> 3-Methylcrotonyl-CoA + FADH2 (R04095, EC 1.3.8.4, 1.3.8.7). Catalysed by acyl-CoA dehydrogenase: BSK21_07095, BSK21_10375; isovaleryl-CoA dehydrogenase: BSK21_04605.
6) 3-Methylcrotonyl-CoA <=> 3-Methylglutaconyl-CoA. ATP + 3-Methylcrotonyl-CoA + HCO3- <=> ADP + Orthophosphate + 3-Methylglutaconyl-CoA (R04138, EC 6.4.1.4). Catalysed by 3-methylcrotonyl-CoA carboxylase alpha subunit: BSK21_04620; 3-methylcrotonyl-CoA carboxylase beta subunit: BSK21_04610.
7) 3-Methylglutaconyl-CoA <=> (S)-3-Hydroxy-3-methylglutaryl-CoA. (S)-3-Hydroxy-3-methylglutaryl-CoA <=> 3-Methylglutaconyl-CoA + H2O (R02085, EC 4.2.1.18). Catalysed by methylglutaconyl-CoA hydratase: BSK21_04635.
8) (S)-3-Hydroxy-3-methylglutaryl-CoA <=> Acetoacetate. (S)-3-Hydroxy-3-methylglutaryl-CoA <=> Acetyl-CoA + Acetoacetate (R01360, EC 4.1.3.4). Catalysed by hydroxymethylglutaryl-CoA lyase: BSK21_04630.

## Pyrimidine deoxyribonucleotide biosynthesis, UDP => dTTP (module M00938, partly present)
1) UDP <=> dUDP. Reaction R02018 (BSK21_07355, BSK21_11105), as in step 7 of module M00053.
2) dUDP <=> dUTP. Reaction R02331 (BSK21_05200), as in step 8 of module M00053.
3) dUTP <=> dUMP. dUTP + H2O <=> dUMP + Diphosphate (R02100, EC 3.6.1.23). Catalysed by dUTP diphosphatase: BSK21_11240.
4) dUMP <=> dTMP. 5,10-Methylenetetrahydrofolate + dUMP + NADPH + H+ <=> Tetrahydrofolate + dTMP + NADP+ (R06613, EC 2.1.1.148). Catalysed by thymidylate synthase (FAD): BSK21_08220.
5) dTMP <=> dTDP. ATP + dTMP <=> ADP + dTDP (R02094, EC 2.7.4.9). Catalysed by dTMP kinase: BSK21_09645.
6) dTDP <=> dTTP. ATP + dTDP <=> ADP + dTTP (R02093, EC 2.7.4.6). Catalysed by nucleoside-diphosphate kinase: BSK21_05200.

## Ubiquinone biosynthesis, prokaryotes, chorismate (+ polyprenyl-PP) => ubiquinol (module M00117, partly present)
1) Chorismate <=> 4-Hydroxybenzoate. Reaction R01302. No gene is listed for this step.
2) 4-Hydroxybenzoate + all-trans-Polyprenyl diphosphate <=> 4-Hydroxy-3-polyprenylbenzoate. all-trans-Polyprenyl diphosphate + 4-Hydroxybenzoate <=> 4-Hydroxy-3-polyprenylbenzoate + Diphosphate (R05000, EC 2.5.1.39). Catalysed by 4-hydroxybenzoate polyprenyltransferase: BSK21_01905.
3) 4-Hydroxy-3-polyprenylbenzoate <=> 2-Polyprenylphenol. Reaction R04985. No gene is listed for this step.
4) 2-Polyprenylphenol <=> 2-Polyprenyl-6-hydroxyphenol. Reaction R08768. No gene is listed for this step.
5) 2-Polyprenyl-6-hydroxyphenol <=> 2-Polyprenyl-6-methoxyphenol. 2-Polyprenyl-6-hydroxyphenol + S-Adenosyl-L-methionine <=> 2-Polyprenyl-6-methoxyphenol + S-Adenosyl-L-homocysteine (R08769, EC 2.1.1.222). Catalysed by 2-polyprenyl-6-hydroxyphenyl methylase / 3-demethylubiquinone-9 3-methyltransferase: BSK21_14010.
6) 2-Polyprenyl-6-methoxyphenol <=> 2-Methoxy-6-all-trans-polyprenyl-1,4-benzoquinol. 2-Polyprenyl-6-methoxyphenol + Oxygen <=> 2-Methoxy-6-all-trans-polyprenyl-1,4-benzoquinol + H2O (R12658, EC 1.14.13.-). Catalysed by 2-octaprenyl-6-methoxyphenol hydroxylase: BSK21_09760, BSK21_14935.
